Pathway: Nitrogen metabolism - Burkholderia thailandensis E264
KEGG pathway bte00910
Organism: Burkholderia thailandensis E264 (Prokaryotes > Bacteria > Betaproteobacteria > Burkholderia)
The steps and any description are KEGG's general ones. This genome's genes are matched to them by orthology.
Class: Metabolism > Energy metabolism

[Assimilatory nitrate reduction, nitrate => ammonia (module M00531, complete in this genome)]
Step 1: Nitrate <=> Nitrite. Nitrite + Acceptor + H2O <=> Nitrate + Reduced acceptor (R00798, EC 1.7.99.-). Catalysed by nitrate reductase / nitrite oxidoreductase, alpha subunit: BTH_I1854, BTH_II1249; nitrate reductase / nitrite oxidoreductase, beta subunit: narH-1 (BTH_I1853), narH-2 (BTH_II1250); assimilatory nitrate reductase catalytic subunit: BTH_I0462; nitrate reductase gamma subunit: narI-1 (BTH_I1851), narI-2 (BTH_II1252).
Step 2: Nitrite => Ammonia. Ammonia + 3 NAD+ + 2 H2O <=> Nitrite + 3 NADH + 3 H+ (R00787, EC 1.7.1.15, 1.7.1.4). Catalysed by nitrite reductase (NADH) large subunit: nirB-2 (BTH_II1170); nitrite reductase (NADH) small subunit: nirD (BTH_II1171); nitrite reductase [NAD(P)H] small subunit: BTH_I0463; nitrite reductase [NAD(P)H] large subunit: nirB-1 (BTH_I0464). Alternatively: Ammonia + 3 NADP+ + 2 H2O <=> Nitrite + 3 NADPH + 3 H+ (R00789, EC 1.7.1.4). Catalysed by nitrite reductase [NAD(P)H] small subunit: BTH_I0463; nitrite reductase [NAD(P)H] large subunit: nirB-1.

[Denitrification, nitrate => nitrogen (module M00529, partly present)]
Step 1: Nitrate <=> Nitrite. Reaction R00798 (BTH_I1854, BTH_II1249, narH-1, narH-2, BTH_I0462, narI-1, narI-2), as in step 1 of module M00531.
Step 2: Nitrite => Nitric oxide. Nitric oxide + H2O + Ferricytochrome c <=> Nitrite + Ferrocytochrome c + H+ (R00783, EC 1.7.2.1). Catalysed by nitrite reductase (NO-forming): BTH_II0881, BTH_II0944. Alternatively: Nitric oxide + H2O + Oxidized azurin <=> Nitrite + Reduced azurin + H+ (R00785, EC 1.7.2.1). Catalysed by nitrite reductase (NO-forming): BTH_II0881, BTH_II0944.
Step 3: Nitric oxide => Nitrous oxide. 2 Nitric oxide + 2 Ferrocytochrome c + 2 H+ <=> Nitrous oxide + 2 Ferricytochrome c + H2O (R00294, EC 1.7.2.5). Catalysed by nitric oxide reductase subunit B: BTH_I1813, BTH_II0945.
Step 4: Nitrous oxide => Nitrogen. Nitrogen + 2 Ferricytochrome c + H2O <=> Nitrous oxide + 2 Ferrocytochrome c + 2 H+ (R02804, EC 1.7.2.4). Catalysed by nitrous-oxide reductase: BTH_I2325.

[Further reactions]
- Nitrate => Nitrite. Nitrate + Hydroquinone <=> Nitrite + Quinone + H2O (R09497, EC 1.7.5.1). Catalysed by nitrate reductase / nitrite oxidoreductase, alpha subunit: BTH_I1854, BTH_II1249; nitrate reductase / nitrite oxidoreductase, beta subunit: narH-1, narH-2; nitrate reductase gamma subunit: narI-1, narI-2.
- Carbamoyl phosphate => Carbamate. ATP + Carbamate <=> ADP + Carbamoyl phosphate (R01395, EC 2.7.2.2). Catalysed by carbamate kinase: arcC (BTH_I2386).
- Ammonia => L-Glutamine. ATP + L-Glutamate + Ammonia <=> ADP + Orthophosphate + L-Glutamine (R00253, EC 6.3.1.2). Catalysed by glutamine synthetase: BTH_I1828, glnA (BTH_I1844), BTH_II1946.
- L-Glutamate <=> Ammonia. L-Glutamate + NAD+ + H2O <=> 2-Oxoglutarate + Ammonia + NADH + H+ (R00243, EC 1.4.1.3). Catalysed by glutamate dehydrogenase (NAD(P)+): BTH_I1224.
- L-Glutamate <=> Ammonia. L-Glutamate + NADP+ + H2O <=> 2-Oxoglutarate + Ammonia + NADPH + H+ (R00248, EC 1.4.1.13, 1.4.1.3). Catalysed by glutamate dehydrogenase (NAD(P)+): BTH_I1224; glutamate synthase (NADPH) large chain: BTH_I3014; glutamate synthase (NADPH) small chain: BTH_I3013.
- L-Glutamine => L-Glutamate. 2 L-Glutamate + NADP+ <=> L-Glutamine + 2-Oxoglutarate + NADPH + H+ (R00114, EC 1.4.1.13). Catalysed by glutamate synthase (NADPH) large chain: BTH_I3014; glutamate synthase (NADPH) small chain: BTH_I3013.
- CO2 => HCO3-. HCO3- + H+ <=> CO2 + H2O (R10092, EC 4.2.1.1). Catalysed by carbonic anhydrase: BTH_I0345, BTH_I1052, BTH_I1199; carbonic anhydrase: BTH_I1898.
- HCO3- + Cyanate => Carbamate. Cyanate + H+ + HCO3- <=> CO2 + Carbamate (R03546, EC 4.2.1.104). Catalysed by cyanate lyase: cynS (BTH_I1198).
- 2-Nitropropane => Nitrite. Ethylnitronate + Oxygen + Reduced FMN <=> Acetaldehyde + Nitrite + FMN + H2O (R00025, EC 1.13.12.16). Catalysed by nitronate monooxygenase: BTH_I0307, BTH_I1803, BTH_I2272, BTH_I3159.

[Other genes on the map]
- BTH_I1222: nitrate transporter, putative [K02575]
- BTH_I1855: nitrate/nitrite transporter NarK [K02575]
- BTH_I1856: nitrate/nitrite transporter [K02575]
- BTH_II1169: nitrate transporter, putative [K02575]
- BTH_II1254: nitrate/nitrite transporter [K02575]

[Modules complete in this genome]
- Assimilatory nitrate reduction, nitrate => ammonia (M00531)
- Dissimilatory nitrate reduction, nitrate => ammonia (M00530)
